One subsystem of 480.345 (emmamglass/PATHGENN), a genome-scale metabolic model of Moraxella catarrhalis: 11 reactions and 14 genes.
The model file names no subsystems; reactions are grouped by the subsystem or pathway that their identifiers have in BiGG, VMH, KEGG or MetaCyc, so a group may be only a fragment of its pathway.
The model names genes by KEGG entries, such as hdn:Hden_1982. These are probably homologs, not this organism's own genes.

- Butyryl-CoA + FAD <-> Crotonyl-CoA + FADH2 in the cytosol. Butanoyl-CoA:oxygen 2-oxidoreductase (EC 1.3.3.6, 1.3.8.1, 1.3.99.-), encoded by hdn:Hden_1982 or rpc:RPC_0737 or fnu:FN1424 or bme:BMEII0495.
- H2O + Crotonyl-CoA <-> (S)-3-Hydroxybutyryl-CoA in the cytosol. Probable Enoyl-Coa Hydratase/Isomerase (EC 4.2.1.-, 4.2.1.17, 4.2.1.55), encoded by smic:SmB9_22580 or ecog:FIV45_15430 or dex:HWD60_13890 or vcp:H9L18_12190 or mct:MCR_0091.
- (S)-3-Hydroxybutyryl-CoA <-> (R)-3-Hydroxybutanoyl-CoA in the cytosol. (S)-3-Hydroxybutanoyl-CoA 3-epimerase (EC 5.1.2.3), encoded by mct:MCR_0091.
- NAD + (S)-3-Hydroxybutyryl-CoA <-> NADH + H+ + Acetoacetyl-CoA in the cytosol. Long-Chain-3-Hydroxyacyl-Coa Dehydrogenase (EC 1.1.1.211, 1.1.1.35), encoded by mct:MCR_0091.
- 2 Acetyl-CoA <-> CoA + Acetoacetyl-CoA in the cytosol. Acetyl-Coa C-Acyltransferase, Putative / 3-Ketoacyl-Coa Thiolase, Putative (EC 2.3.1.9), encoded by mct:MCR_0459.
- (2E)-Dodecenoyl-CoA + FADH2 -> Lauroyl-CoA + FAD in the cytosol. Lauroyl-CoA:(acceptor) 2,3-oxidoreductase (EC 1.3.3.6, 1.3.99.-, 1.3.99.13), encoded by hdn:Hden_1982 or rpc:RPC_0737 or bme:BMEII0495.
- (2E)-Octenoyl-CoA + FADH2 -> Octanoyl-CoA + FAD in the cytosol. Octanoyl-CoA:oxygen 2-oxidoreductase (EC 1.3.3.6, 1.3.99.-, 1.3.99.13), encoded by hdn:Hden_1982 or rpc:RPC_0737 or bme:BMEII0495.
- (2E)-Decenoyl-CoA + FADH2 -> Decanoyl-CoA + FAD in the cytosol. Decanoyl-CoA:(acceptor) 2,3-oxidoreductase (EC 1.3.3.6, 1.3.99.-, 1.3.99.13), encoded by hdn:Hden_1982 or rpc:RPC_0737 or bme:BMEII0495.
- 1-Alcohol + NAD <-> RCHO + NADH + H+ in the cytosol. primary_alcohol:NAD+ oxidoreductase (EC 1.1.1.1, 1.1.1.71), encoded by mct:MCR_0444 or ptb:DER53_04130 or bmu:Bmul_5179.
- H2O + NAD + RCHO <-> Fatty acid + NADH + 2 H+ in the cytosol. Aldehyde:NAD+ oxidoreductase (EC 1.2.1.3, 1.2.1.5), encoded by sld:T261_0279.
- cis,cis-3,6-Dodecadienoyl-CoA <-> trans,cis-Lauro-2,6-dienoyl-CoA in the cytosol. cis,cis-3,6-Dodecadienoyl-CoA delta3-cis-delta2-trans-isomerase (EC 5.3.3.8), encoded by mct:MCR_0091.

Genes: hdn:Hden_1982, rpc:RPC_0737, fnu:FN1424, bme:BMEII0495, mct:MCR_0444, ptb:DER53_04130, bmu:Bmul_5179, smic:SmB9_22580, ecog:FIV45_15430, dex:HWD60_13890, vcp:H9L18_12190, mct:MCR_0091, sld:T261_0279, mct:MCR_0459

Subsystem: Fatty Acid Degradation